A KEGG organism pathway
Organism: Ruegeria sp. TM1040 (Prokaryotes > Bacteria > Alphaproteobacteria > Ruegeria)
Projected from a reference pathway through KEGG orthologs, so not all of it need apply to this organism.

[Reaction sequence 1 (genes listed for only part of it)]
1. Pyruvate => (R)-2-Methylmalate. Reaction R07399. No gene is listed for this step.
2. (R)-2-Methylmalate <=> 2-Methylmaleate. (R)-2-Methylmalate <=> 2-Methylmaleate + H2O (R03896, EC 4.2.1.35). Catalysed by 3-isopropylmalate/(R)-2-methylmalate dehydratase large subunit: TM1040_2508; 3-isopropylmalate/(R)-2-methylmalate dehydratase small subunit: TM1040_2509.
3. 2-Methylmaleate <=> D-erythro-3-Methylmalate. 2-Methylmaleate + H2O <=> D-erythro-3-Methylmalate (R03898, EC 4.2.1.35). Catalysed by 3-isopropylmalate/(R)-2-methylmalate dehydratase large subunit: TM1040_2508; 3-isopropylmalate/(R)-2-methylmalate dehydratase small subunit: TM1040_2509.
4. D-erythro-3-Methylmalate <=> 2-Oxobutanoate. 2-Oxobutanoate + CO2 + NADH + H+ <=> D-erythro-3-Methylmalate + NAD+ (R00994, EC 1.1.1.85). Catalysed by 3-isopropylmalate dehydrogenase: TM1040_3762.

[Further reactions]
Pyruvate => (S)-2-Acetolactate. (S)-2-Acetolactate + CO2 <=> 2 Pyruvate (R00226, EC 2.2.1.6). Catalysed by acetolactate synthase I/II/III large subunit: TM1040_0875, TM1040_1530, TM1040_1932, TM1040_3213; acetolactate synthase I/III small subunit: TM1040_0874.
Propanoyl-CoA + Glyoxylate <=> L-erythro-3-Methylmalyl-CoA (R00934, EC 4.1.3.24). Catalysed by malyl-CoA/(S)-citramalyl-CoA lyase: TM1040_3165.
L-erythro-3-Methylmalyl-CoA <=> 2-Methylfumaryl-CoA. L-erythro-3-Methylmalyl-CoA <=> 2-Methylfumaryl-CoA + H2O (R05076, EC 4.2.1.148). Catalysed by 2-methylfumaryl-CoA hydratase: TM1040_3523.
Itaconate <=> Itaconyl-CoA. ATP + Itaconate + CoA <=> ADP + Orthophosphate + Itaconyl-CoA (R02404, EC 6.2.1.5). Catalysed by succinyl-CoA synthetase alpha subunit: TM1040_3512; succinyl-CoA synthetase beta subunit: TM1040_3514.
(3S)-Citramalyl-CoA <=> Pyruvate. (3S)-Citramalyl-CoA <=> Acetyl-CoA + Pyruvate (R00237, EC 4.1.3.25). Catalysed by malyl-CoA/(S)-citramalyl-CoA lyase: TM1040_3165.

Name of this pathway: C5-Branched dibasic acid metabolism - Ruegeria sp. TM1040
KEGG pathway sit00660
Class: Metabolism > Carbohydrate metabolism
